Organism: Saccharomyces cerevisiae
Category: Metabolite Pathway / Metabolic

## Description
The biosynthesis of cardiolipin (CL) begins in the endoplasmic reticulum. Glycerone phosphate interacts with an NADPH resulting in the release of NADP and glycerol 3-phosphate. Glycerol 3-phosphate reacts with glycerol-3-phosphate O-acyltransferase resulting in the release of 1-acyl-sn-glycerol 3-phosphate (lysophosphatidic acid or LysoPA). The resulting compound reacts with an acyl-CoA via lysophosphatidate acyltransferase, resulting in the release of a phosphatidic acid (PA or 1,2-diacyl-sn-glycerol 3-phosphate). Phosphatidic acid is transported to the mitochondrial outer membrane. Once in, it gets transported into the mitochondrial inner membrane. The phosphatidic acid reacts with cytidine triphosphate through a phosphatidate cytidyltransferase resulting in the release of a CDP-diacylglycerol (CDP-DG). The resulting compound reacts with a glycerol 3-phosphate through a CDP-diacylglycerol-glycerol-3-phosphate 3-phosphatidyltransferase resulting in the release of cytidine monophosphate and phosphatidylglycerophosphate (PGP). PGP reacts with phosphatidylglycerophosphatase GEP4 resulting in the release of phosphatidylglycerol (PG). PG reacts with a CDP-DG through a cardiolipin synthase resulting in the release of CL and cytidine monophosphate. Cardiolipin remodelling begins with the removal of an acyl chain to form 1-monolysocardiolipin (1-MLCL) via the lipase Cld1p. This is followed by the enzyme Taz1p transferring an acyl chain from a phospholipid (e.g. phosphatidylcholine) to reform cardiolipin.

## Proteins
Glycerol-3-phosphate O-acyltransferase 2 (GPT2, P36148); Glycerol-3-phosphate O-acyltransferase 1 (SCT1, P32784); acyl-CoA:lyso-phospholipid acyltransferase (ALE1, Q08548); Probable 1-acyl-sn-glycerol-3-phosphate acyltransferase (SLC1, P33333); Lipase 4 (TGL4, P36165); Lysophosphatidic acid:oleoyl-CoA acyltransferase 1 (LOA1, Q06508); Lipase 5 (TGL5, Q12043); CDP-diacylglycerol--glycerol-3-phosphate 3-phosphatidyltransferase (PGS1, P25578); Phosphatidate cytidylyltransferase, mitochondrial (TAM41, P53230); Phosphatidylglycerophosphatase GEP4, mitochondrial (GEP4, P38812); Protein UPS1, mitochondrial (UPS1, Q05776); Mitochondrial distribution and morphology protein 34 (MDM34, P53083); Phosphatidate cytidylyltransferase (CDS1, P38221); Mitochondrial distribution and morphology protein 35 (MDM35, O60200); Maintenance of mitochondrial morphology protein 1 (MMM1, P41800); Mitochondrial distribution and morphology protein 10 (MDM10, P18409); Mitochondrial distribution and morphology protein 12 (MDM12, Q92328); Cardiolipin synthase (CMP-forming) (CRD1, Q07560); lipase Cldp1 (CENPK1137D_3078, N1P9W4); transacylase Taz1p (CENPK1137D_1833, N1NWI7)

## Metabolites
(2E)-Hexadecenoyl-CoA; 1-MLCL(0:0/16:0/16:0/16:0); 1-palmitoylglycerol 3-phosphate; 2-MLCL(16:0/16:0/16:0/0:0); CDP-DG(12:0/14:1(9Z)); CDP-DG(18:1(11Z)/26:0); CL(12:0/14:1(9Z)/18:1(11Z)/26:0); Coenzyme A; Cytidine monophosphate; Cytidine triphosphate; Glycerol 3-phosphate; Glycerone phosphate; Hydrogen Ion; NADP; NADPH; PA(12:0/14:1(9Z)); PG(16:0/16:0); PGP(16:0/16:0); Palmityl-CoA; Phosphate; Pyrophosphate; Water

## Reactions and transport
1. Hydrogen Ion + Glycerone phosphate + NADPH => NADP + Glycerol 3-phosphate
2. (2E)-Hexadecenoyl-CoA + Glycerol 3-phosphate => Coenzyme A + 1-palmitoylglycerol 3-phosphate; enzyme: Glycerol-3-phosphate O-acyltransferase (GPT2, SCT1)
3. Palmityl-CoA + 1-palmitoylglycerol 3-phosphate => Coenzyme A + PA(12:0/14:1(9Z)); enzyme: oleoyl-CoA: lysophosphatidate acyltransferase (LOA1, ALE1, TGL4, SLC1, TGL5)
4. Transport: PA(12:0/14:1(9Z)) [Mitochondrial Outer Membrane] => PA(12:0/14:1(9Z)) [Inner Membrane]; transporter: Ups1/Mdm35p heterodimer (UPS1, MDM35)
5. Transport: PA(12:0/14:1(9Z)) [Endoplasmic Reticulum] => PA(12:0/14:1(9Z)) [Mitochondrial Outer Membrane]; transporter: ERMES COMPLEX (MMM1, MDM12, MDM10, MDM34)
6. PA(12:0/14:1(9Z)) + Cytidine triphosphate + Hydrogen Ion => CDP-DG(12:0/14:1(9Z)) + Pyrophosphate; enzyme: Phosphatidate cytidylyltransferase (CDS1, TAM41); EC 2.7.7.41
7. CDP-DG(12:0/14:1(9Z)) + Glycerol 3-phosphate => Cytidine monophosphate + PGP(16:0/16:0) + Hydrogen Ion; enzyme: CDP-diacylglycerol--glycerol-3-phosphate 3-phosphatidyltransferase (PGS1); EC 2.7.8.5
8. Water + PGP(16:0/16:0) => PG(16:0/16:0) + Phosphate; enzyme: Phosphatidylglycerophosphatase GEP4, mitochondrial (GEP4); EC 3.1.3.27
9. PG(16:0/16:0) + CDP-DG(18:1(11Z)/26:0) => Cytidine monophosphate + Hydrogen Ion + CL(12:0/14:1(9Z)/18:1(11Z)/26:0); enzyme: Cardiolipin synthase (CMP-forming) (CRD1); EC 2.7.8.41
10. CL(12:0/14:1(9Z)/18:1(11Z)/26:0) => CL(12:0/14:1(9Z)/18:1(11Z)/26:0) (the change is not specified)
11. CL(12:0/14:1(9Z)/18:1(11Z)/26:0) => 1-MLCL(0:0/16:0/16:0/16:0); enzyme: lipase Cldp1 (CENPK1137D_3078)
12. 1-MLCL(0:0/16:0/16:0/16:0) => 2-MLCL(16:0/16:0/16:0/0:0)
13. 2-MLCL(16:0/16:0/16:0/0:0) => 2-MLCL(16:0/16:0/16:0/0:0) (the change is not specified)
14. 2-MLCL(16:0/16:0/16:0/0:0) => CL(12:0/14:1(9Z)/18:1(11Z)/26:0); enzyme: transacylase Taz1p (CENPK1137D_1833)

## References
PMID 8196651, PMID 7961476, PMID 15210723, PMID 7476212, PMID 8789261, PMID 9169874, PMID 11544256, PMID 8196765, PMID 24374639, PMID 7608137, PMID 1332308, PMID 8972579, PMID 8203164

Pathway: Cardiolipin Biosynthesis CL(12:0/14:1(9Z)/18:1(11Z)/26:0) (SMP0005927, PW006725)